KBase model GCF_000014185.1: Pyrimidine metabolism
Organism: Rubrobacter xylanophilus DSM 9941
39 reactions and 32 genes.
The model file names no subsystems; reactions are grouped by the subsystem or pathway that their identifiers have in BiGG, VMH, KEGG or MetaCyc, so a group may be only a fragment of its pathway.

reaction | equation | compartment | EC | gene rule | PMID
rxn00364_c0: ATP:CMP phosphotransferase | ATP + CMP + H+ <=> ADP + CDP | cytosol | 2.7.4.14, 2.7.4.25 | RXYL_RS07330 | -
rxn00409_c0: ATP:CDP phosphotransferase | ATP + CDP <=> ADP + CTP | cytosol | 2.7.4.6 | RXYL_RS07805 | -
rxn00410_c0: UTP:ammonia ligase(ADP-forming) | ATP + NH3 + UTP <=> ADP + Phosphate + CTP + 2 H+ | cytosol | 6.3.4.2 | RXYL_RS07370 | -
rxn01219_c0: ATP:dCMP phosphotransferase | ATP + H+ + dCMP <=> ADP + dCDP | cytosol | 2.7.4.14, 2.7.4.25 | RXYL_RS07330 | -
rxn01673_c0: ATP:dCDP phosphotransferase | ATP + dCDP <=> ADP + dCTP | cytosol | 2.7.4.6 | RXYL_RS07805 | -
rxn01218_c0: 2'-Deoxycytidine 5'-monophosphate phosphohydrolase | H2O + dCMP => Phosphate + Deoxycytidine | cytosol | 3.1.3.-, 3.1.3.5 | RXYL_RS01540 | -
rxn01800_c0: Deoxycytidine aminohydrolase | H2O + H+ + Deoxycytidine => NH3 + Deoxyuridine | cytosol | 3.5.4.14, 3.5.4.5 | RXYL_RS07675 | -
rxn01518_c0: ATP:deoxyuridine 5'-phosphotransferase | ATP + Deoxyuridine <=> ADP + H+ + dUMP | cytosol | 2.7.1.21 | RXYL_RS14120 | -
rxn01217_c0: dCMP aminohydrolase | H2O + H+ + dCMP <=> NH3 + dUMP | cytosol | 3.5.4.12 | RXYL_RS08390 | -
rxn01521_c0: 2'-Deoxyuridine 5'-monophosphate phosphohydrolase | H2O + dUMP => Phosphate + Deoxyuridine | cytosol | 3.1.3.5 | RXYL_RS01540 or RXYL_RS11590 | -
rxn01799_c0: deoxyuridine:orthophosphate 2-deoxy-D-ribosyltransferase | Phosphate + Deoxyuridine <=> Uracil + deoxyribose-1-phosphate | cytosol | 2.4.2.1, 2.4.2.23, 2.4.2.3 | (RXYL_RS04580 and RXYL_RS03015) or RXYL_RS03020 | -
rxn00776_c0: uracil hydro-lyase (adding D-ribose 5-phosphate;pseudouridine-5'-phosphate-forming) | Uracil + ribose-5-phosphate => H2O + Pseudouridine 5'-phosphate | cytosol | 3.2.-.-, 4.2.1.70 | (RXYL_RS07205 and RXYL_RS10655) or (RXYL_RS07540 and RXYL_RS07340) | -
rxn00711_c0: UMP:diphosphate phospho-alpha-D-ribosyltransferase | Uracil + PRPP => PPi + H+ + UMP | cytosol | 2.4.2.9 | RXYL_RS08395 and RXYL_RS07535 | -
rxn00708_c0: Uridine 5'-monophosphate phosphohydrolase | H2O + UMP => Phosphate + Uridine | cytosol | 3.1.3.5 | RXYL_RS01540 | -
rxn01366_c0: Uridine:phosphate alpha-D-ribosyltransferase | Phosphate + Uridine <=> Uracil + Ribose 1-phosphate | cytosol | 2.4.2.2, 2.4.2.3 | RXYL_RS03020 | -
rxn01648_c0: Cytidine:orthophosphate alpha-D-ribosyltransferase | Phosphate + Cytidine <=> Cytosine + Ribose 1-phosphate | cytosol | 2.4.2.2 | RXYL_RS03020 | -
rxn00717_c0: Cytosine aminohydrolase | H2O + H+ + Cytosine => NH3 + Uracil | cytosol | 3.5.4.1 | RXYL_RS01140 | -
rxn00119_c0: ATP:UMP phosphotransferase | ATP + H+ + UMP => ADP + UDP | cytosol | 2.7.4.14, 2.7.4.22, 2.7.4.4 | - | -
rxn04464_c0: 5,10-methylenetetrahydrofolate,NADPH:dUMP C-methyltransferase | 5-10-Methylenetetrahydrofolate + dUMP + FADH2 => FAD + H+ + Tetrahydrofolate + dTMP | cytosol | 2.1.1.148 | - | -
rxn01145_c0: Thymidylate 5'-phosphohydrolase | H2O + dTMP => Phosphate + Thymidine | cytosol | 3.1.3.35, 3.1.3.5 | RXYL_RS01540 | -
rxn01143_c0: ATP:thymidine 5'-phosphotransferase | ATP + Thymidine <=> ADP + H+ + dTMP | cytosol | 2.7.1.21 | RXYL_RS14120 | -
rxn01513_c0: ATP:dTMP phosphotransferase | ATP + H+ + dTMP <=> ADP + dTDP | cytosol | 2.7.4.12, 2.7.4.13, 2.7.4.9 | RXYL_RS09845 | -
rxn01512_c0: ATP:dTDP phosphotransferase | ATP + dTDP <=> ADP + TTP | cytosol | 2.7.4.6 | RXYL_RS07805 | -
rxn01362_c0: Orotidine-5'-phosphate:diphosphate phospho-alpha-D-ribosyl-transferase | PRPP + Orotate => PPi + H+ + Orotidylic acid | cytosol | 2.4.2.10 | RXYL_RS09590 and RXYL_RS11540 and RXYL_RS11355 | -
rxn00710_c0: orotidine-5'-phosphate carboxy-lyase (UMP-forming) | H+ + Orotidylic acid => CO2 + UMP | cytosol | 4.1.1.23 | RXYL_RS11530 | -
rxn01465_c0: (S)-Dihydroorotate amidohydrolase | H2O + S-Dihydroorotate <=> H+ + N-Carbamoyl-L-aspartate | cytosol | 3.5.2.3 | RXYL_RS07525 | -
rxn00363_c0: Cytidine-5'-monophosphate phosphohydrolase | H2O + CMP => Phosphate + Cytidine | cytosol | 3.1.3.5, 3.1.3.91 | RXYL_RS01540 | -
rxn00707_c0: ITP:cytidine 5'-phosphotransferase | ITP + Cytidine <=> CMP + H+ + IDP | cytosol | 2.7.1.48 | RXYL_RS07330 | -
rxn01368_c0: Cytidine aminohydrolase | H2O + H+ + Cytidine => NH3 + Uridine | cytosol | 3.5.4.5 | RXYL_RS07675 | -
rxn01678_c0: ATP:dUDP phosphotransferase | ATP + dUDP <=> ADP + dUTP | cytosol | 2.7.4.6 | RXYL_RS07805 | -
rxn01519_c0: dUTP nucleotidohydrolase | H2O + dUTP => PPi + 2 H+ + dUMP | cytosol | 3.6.1.19, 3.6.1.23 | RXYL_RS13080 | -
rxn01025_c0: 5-Methylcytosine aminohydrolase | H2O + H+ + 5-Methylcytosine => NH3 + Thymine | cytosol | 3.5.4.1 | RXYL_RS01140 | -
rxn00414_c0: hydrogen-carbonate:L-glutamine amido-ligase (ADP-forming, carbamate-phosphorylating) | H2O + 2 ATP + L-Glutamine + H2CO3 => 2 ADP + Phosphate + L-Glutamate + 2 H+ + Carbamoylphosphate | cytosol | 6.3.5.5 | RXYL_RS07515 and RXYL_RS07520 | -
rxn01018_c0: Carbamoyl-phosphate:L-aspartate carbamoyltransferase | L-Aspartate + Carbamoylphosphate => Phosphate + H+ + N-Carbamoyl-L-aspartate | cytosol | 2.1.3.2 | RXYL_RS07530 and RXYL_RS14215 | -
rxn01626_c0: 5,6-Dihydrouracil amidohydrolase | H2O + Hydrouracil => H+ + 3-Ureidopropanoate | cytosol | 3.5.2.2 | RXYL_RS13715 | -
rxn02190_c0: 5,6-Dihydrothymine amidohydrolase | H2O + Dihydrothymine => H+ + 3-Ureidoisobutyrate | cytosol | 3.5.2.2 | RXYL_RS13715 | -
rxn05289_c0: NADPH:oxidized-thioredoxin oxidoreductase | NADPH + H+ + trdox <=> NADP + trdrd | cytosol | 1.6.4.5, 1.8.1.9 | RXYL_RS13245 and RXYL_RS01165 | -
rxn00117_c0: ATP:UDP phosphotransferase | ATP + UDP <=> ADP + UTP | cytosol | 2.7.4.6 | RXYL_RS07805 | -
rxn00412_c0: UTP:L-glutamine amido-ligase (ADP-forming) | H2O + ATP + L-Glutamine + UTP => ADP + Phosphate + L-Glutamate + CTP + 2 H+ | cytosol | 6.3.4.2 | RXYL_RS07370 | -